A KEGG organism pathway
Organism: Leptolyngbya sp. IPPAS B-1204 (Prokaryotes > Bacteria > Cyanobacteriota > Leptolyngbya)
The steps and any description are KEGG's general ones. This genome's genes are matched to them by orthology.
Only part of this genome's gene assignments is listed here.

Reactions:
  L-Glutamate <=> Ammonia + 2-Oxoglutarate. L-Glutamate + NADP+ + H2O <=> 2-Oxoglutarate + Ammonia + NADPH + H+ (R00248, EC 1.4.1.13). Catalysed by glutamate synthase (NADPH) small chain: gltD (EDM05_66105).
  L-Glutamine + 2-Oxoglutarate => L-Glutamate. 2 L-Glutamate + NADP+ <=> L-Glutamine + 2-Oxoglutarate + NADPH + H+ (R00114, EC 1.4.1.13). Catalysed by glutamate synthase (NADPH) small chain: gltD.
  L-Glutamine => Ammonia + L-Glutamate. L-Glutamine + H2O <=> L-Glutamate + Ammonia (R00256, EC 3.5.1.2, 6.3.5.5). Catalysed by glutaminase: EDM05_001155, glsA (EDM05_59360), glsA (EDM05_66575); carbamoyl-phosphate synthase large subunit: carB (EDM05_62750); carbamoyl-phosphate synthase small subunit: carA (EDM05_034950); phosphoribosylformylglycinamidine synthase subunit PurQ / glutaminase: purQ (EDM05_045880).
  L-Glutamine => Carbamoyl phosphate. 2 ATP + L-Glutamine + HCO3- + H2O <=> 2 ADP + Orthophosphate + L-Glutamate + Carbamoyl phosphate (R00575, EC 6.3.5.5). Catalysed by carbamoyl-phosphate synthase large subunit: carB; carbamoyl-phosphate synthase small subunit: carA.
  L-Glutamine => 5-Phosphoribosylamine. 5-Phosphoribosylamine + Diphosphate + L-Glutamate <=> L-Glutamine + 5-Phospho-alpha-D-ribose 1-diphosphate + H2O (R01072, EC 2.4.2.14). Catalysed by amidophosphoribosyltransferase: purF (EDM05_65660).
  (S)-1-Pyrroline-5-carboxylate <=> L-Glutamate. (S)-1-Pyrroline-5-carboxylate + NAD+ + 2 H2O <=> L-Glutamate + NADH + H+ (R00707, EC 1.2.1.88). Catalysed by RHH-type transcriptional regulator, proline utilization regulon repressor / proline dehydrogenase / delta 1-pyrroline-5-carboxylate dehydrogenase: pruA (EDM05_63145).
  (S)-1-Pyrroline-5-carboxylate <=> L-Glutamate. (S)-1-Pyrroline-5-carboxylate + NADP+ + 2 H2O <=> L-Glutamate + NADPH + H+ (R00708, EC 1.2.1.88). Catalysed by RHH-type transcriptional regulator, proline utilization regulon repressor / proline dehydrogenase / delta 1-pyrroline-5-carboxylate dehydrogenase: pruA.
  N-Acetyl-L-aspartate => L-Aspartate. N-Acetyl-L-aspartate + H2O <=> Acetate + L-Aspartate (R00488, EC 3.5.1.15). Catalysed by aspartoacylase: EDM05_030185.
  N6-(1,2-Dicarboxyethyl)-AMP => Fumarate. N6-(1,2-Dicarboxyethyl)-AMP <=> Fumarate + AMP (R01083, EC 4.3.2.2). Catalysed by adenylosuccinate lyase: purB (EDM05_63325).
  L-Aspartate => N-(L-Arginino)succinate. ATP + L-Citrulline + L-Aspartate <=> AMP + Diphosphate + N-(L-Arginino)succinate (R01954, EC 6.3.4.5). Catalysed by argininosuccinate synthase: argG (EDM05_67375).
  N-(L-Arginino)succinate => Fumarate. N-(L-Arginino)succinate <=> Fumarate + L-Arginine (R01086, EC 4.3.2.1). Catalysed by argininosuccinate lyase: argH (EDM05_64955).

Name of this pathway: Alanine, aspartate and glutamate metabolism - Leptolyngbya sp. IPPAS B-1204
KEGG pathway lepi00250
Class: Metabolism > Amino acid metabolism
